One subsystem of Model Exported from COBRA Toolbox (emilpaulitz/PCM), a genome-scale metabolic model of an organism or community that the file does not name: 6 reactions and 7 genes.

- [PR0101] Isopentenyl_diphosphate + Geranyl_diphosphate + 18.2971 prot_G00909 => Diphosphate, Pyrophosphate + [PR010301] trans_trans-Farnesyl_diphosphate in the chloroplast. (2E,6E)-farnesyl diphosphate synthase (EC 2.5.1.10), encoded by ATKyr_1_3G23630.
- [PR0101] Isopentenyl_diphosphate + Geranyl_diphosphate + 18.233 prot_G00670 => Diphosphate, Pyrophosphate + [PR010301] trans_trans-Farnesyl_diphosphate in the chloroplast. (2E,6E)-farnesyl diphosphate synthase (EC 2.5.1.10), encoded by ATKyr_1_3G23660.
- [PR0101] Isopentenyl_diphosphate + Geranyl_diphosphate + 18.377 prot_G00749 => Diphosphate, Pyrophosphate + [PR010301] trans_trans-Farnesyl_diphosphate in the chloroplast. (2E,6E)-farnesyl diphosphate synthase (EC 2.5.1.10), encoded by ATKyr_1_3G23680.
- [PR0101] Isopentenyl_diphosphate + Geranyl_diphosphate + 18.0884 prot_G00745 => Diphosphate, Pyrophosphate + [PR010301] trans_trans-Farnesyl_diphosphate in the chloroplast. (2E,6E)-farnesyl diphosphate synthase (EC 2.5.1.10), encoded by ATKyr_1_3G38420.
- [PR0101] Isopentenyl_diphosphate + Geranyl_diphosphate + 18.4019 prot_G00921 => Diphosphate, Pyrophosphate + [PR010301] trans_trans-Farnesyl_diphosphate in the chloroplast. (2E,6E)-farnesyl diphosphate synthase (EC 2.5.1.10), encoded by ATKyr_1_3G39060.
- [PR0101] Isopentenyl_diphosphate + Geranyl_diphosphate + 16.606 prot_G00987 + 18.9711 prot_G01093 => Diphosphate, Pyrophosphate + [PR010301] trans_trans-Farnesyl_diphosphate in the chloroplast. (2E,6E)-farnesyl diphosphate synthase (EC 2.5.1.10), encoded by ATKyr_1_4G44070 and ATKyr_1_4G45730.

Subsystem: MetaCyc:polyisoprenoid biosynthesis